Pentose and glucuronate interconversions - Paenibacillus sp. FSL R5-0345
KEGG pathway paef00040
Organism: Paenibacillus sp. FSL R5-0345 (Prokaryotes > Bacteria > Bacilli > Paenibacillus)
The steps and any description are KEGG's general ones. This genome's genes are matched to them by orthology.
Class: Metabolism > Carbohydrate metabolism

## Glucuronate degradation, glucuronate => pyruvate + glyceraldehyde-3P (module M00061, complete in this genome)
Step 1: D-Glucuronate <=> D-Fructuronate (R01482, EC 5.3.1.12). Catalysed by glucuronate isomerase: R50345_00865.
Step 2: D-Fructuronate <=> D-Mannonate. D-Mannonate + NAD+ <=> D-Fructuronate + NADH + H+ (R02454, EC 1.1.1.57). Catalysed by fructuronate reductase: R50345_24530.
Step 3: D-Mannonate <=> 2-Dehydro-3-deoxy-D-gluconate. D-Mannonate <=> 2-Dehydro-3-deoxy-D-gluconate + H2O (R05606, EC 4.2.1.8). Catalysed by mannonate dehydratase: R50345_24535.
Step 4: 2-Dehydro-3-deoxy-D-gluconate <=> 2-Dehydro-3-deoxy-6-phospho-D-gluconate. ATP + 2-Dehydro-3-deoxy-D-gluconate <=> ADP + 2-Dehydro-3-deoxy-6-phospho-D-gluconate (R01541, EC 2.7.1.45). Catalysed by 2-dehydro-3-deoxygluconokinase: R50345_23665, R50345_24810.
Step 5: 2-Dehydro-3-deoxy-6-phospho-D-gluconate <=> Pyruvate + D-Glyceraldehyde 3-phosphate. 2-Dehydro-3-deoxy-6-phospho-D-gluconate <=> D-Glyceraldehyde 3-phosphate + Pyruvate (R05605, EC 4.1.2.14). Catalysed by 2-dehydro-3-deoxyphosphogluconate aldolase / (4S)-4-hydroxy-2-oxoglutarate aldolase: R50345_23660.

## Galacturonate degradation, bacteria, galacturonate => pyruvate + glyceraldehyde-3P (module M00631, complete in this genome)
Step 1: D-Galacturonate <=> D-Tagaturonate (R01983, EC 5.3.1.12). Catalysed by glucuronate isomerase: R50345_00865.
Step 2: D-Tagaturonate => D-Altronate. D-Altronate + NAD+ <=> D-Tagaturonate + NADH + H+ (R02555, EC 1.1.1.58). Catalysed by tagaturonate reductase: R50345_00875.
Step 3: D-Altronate => 2-Dehydro-3-deoxy-D-gluconate. D-Altronate <=> 2-Dehydro-3-deoxy-D-gluconate + H2O (R01540, EC 4.2.1.7). Catalysed by altronate hydrolase: R50345_00880.
Step 4: 2-Dehydro-3-deoxy-D-gluconate <=> 2-Dehydro-3-deoxy-6-phospho-D-gluconate. Reaction R01541 (R50345_23665, R50345_24810), as in step 4 of module M00061.
Step 5: 2-Dehydro-3-deoxy-6-phospho-D-gluconate <=> Pyruvate + D-Glyceraldehyde 3-phosphate. Reaction R05605 (R50345_23660), as in step 5 of module M00061.

## Further reactions
- UDP-glucose <=> UDP-glucuronate. UDP-glucose + H2O + 2 NAD+ <=> UDP-glucuronate + 2 NADH + 2 H+ (R00286, EC 1.1.1.22). Catalysed by UDPglucose 6-dehydrogenase: R50345_04590.
- Xylitol <=> D-Xylulose. Xylitol + NAD+ <=> D-Xylulose + NADH + H+ (R01896, EC 1.1.1.14). Catalysed by L-iditol 2-dehydrogenase: R50345_14650.
- D-Xylulose <=> D-Xylulose 5-phosphate. ATP + D-Xylulose <=> ADP + D-Xylulose 5-phosphate (R01639, EC 2.7.1.17). Catalysed by xylulokinase: R50345_26785.
- Pectin => Pectate. Pectin + n H2O <=> n Methanol + Pectate (R02362, EC 3.1.1.11). Catalysed by pectinesterase: R50345_10160.
- D-Glucose 1-phosphate => UDP-glucose. UTP + D-Glucose 1-phosphate <=> Diphosphate + UDP-glucose (R00289, EC 2.7.7.9). Catalysed by UTP--glucose-1-phosphate uridylyltransferase: R50345_04535, R50345_02800, R50345_28250.
- L-Xylulose <=> L-Xylulose 1-phosphate. ATP + L-Xylulose <=> ADP + L-Xylulose 1-phosphate (R01902, EC 2.7.1.5). Catalysed by rhamnulokinase: R50345_17455.
- L-Xylulose 1-phosphate <=> Glycerone phosphate + Glycolaldehyde (R01785, EC 4.1.2.19). Catalysed by rhamnulose-1-phosphate aldolase: R50345_17445.
- D-Xylose => D-Xylonolactone. D-Xylose + NAD+ <=> D-Xylonolactone + NADH + H+ (R01429, EC 1.1.1.121, 1.1.1.175). Catalysed by D-xylose 1-dehydrogenase (NADP+, D-xylono-1,5-lactone-forming): R50345_29235.
- D-Xylose => D-Xylonolactone. D-Xylose + NADP+ <=> D-Xylonolactone + NADPH + H+ (R01430, EC 1.1.1.179). Catalysed by D-xylose 1-dehydrogenase (NADP+, D-xylono-1,5-lactone-forming): R50345_29235.
- D-Xylose <=> D-Xylulose (R01432, EC 5.3.1.5). Catalysed by xylose isomerase: R50345_26790.
- 5-Dehydro-4-deoxy-D-glucuronate <=> (4S)-4,6-Dihydroxy-2,5-dioxohexanoate (R04383, EC 5.3.1.17). Catalysed by 4-deoxy-L-threo-5-hexosulose-uronate ketol-isomerase: R50345_18300.
- 2-Dehydro-3-deoxy-D-gluconate <=> (4S)-4,6-Dihydroxy-2,5-dioxohexanoate. 2-Dehydro-3-deoxy-D-gluconate + NAD+ <=> (4S)-4,6-Dihydroxy-2,5-dioxohexanoate + NADH + H+ (R01542, EC 1.1.1.127). Catalysed by 2-dehydro-3-deoxy-D-gluconate 5-dehydrogenase: R50345_18310.
- D-Ribulose 5-phosphate <=> D-Xylulose 5-phosphate (R01529, EC 5.1.3.1). Catalysed by ribulose-phosphate 3-epimerase: R50345_12600.
- D-Arabinose <=> D-Ribulose (R01577, EC 5.3.1.3). Catalysed by L-fucose/D-arabinose isomerase: fucI (R50345_07805).
- D-Ribulose 1-phosphate <=> Glycerone phosphate + Glycolaldehyde (R12696, EC 4.1.2.17). Catalysed by L-fuculose-phosphate aldolase: R50345_07815.
- L-Arabinose <=> L-Ribulose (R01761, EC 5.3.1.4). Catalysed by L-arabinose isomerase: R50345_15160.
- L-Ribulose 5-phosphate <=> L-Xylulose 5-phosphate (R03244, EC 5.1.3.22). Catalysed by L-ribulose-5-phosphate 3-epimerase: R50345_22050.
- L-Ribulose 5-phosphate <=> D-Xylulose 5-phosphate (R05850, EC 5.1.3.4). Catalysed by L-ribulose-5-phosphate 4-epimerase: araD (R50345_15155).

## Modules complete in this genome
- Glucuronate degradation, glucuronate => pyruvate + glyceraldehyde-3P (M00061)
- Galacturonate degradation, bacteria, galacturonate => pyruvate + glyceraldehyde-3P (M00631)
